One subsystem of cleanWorkspace (franciscozorrilla/Chalmers-iGEM2018), a genome-scale metabolic model of an organism or community that the file does not name: 91 reactions.

1. HMR_4214, EC 1.13.11.11, 1.13.11.52
   oxygen + tryptophan -> L-formylkynurenine  (system)

2. HMR_4216, EC 3.5.1.9
   water + L-formylkynurenine -> formate + kynurenine  (system)

3. HMR_4220, EC 1.14.13.9
   H+ + kynurenine + NADPH + oxygen -> 3-hydroxy-L-kynurenine + water + NADP+  (system)

4. HMR_4225, EC 3.7.1.3
   3-hydroxy-L-kynurenine + water -> 3-hydroxyanthranilate + alanine  (system)

5. HMR_4244, EC 2.6.1.7
   3-hydroxy-L-kynurenine + AKG -> 4-(2-amino-3-hydroxyphenyl)-2,4-dioxobutanoate + glutamate  (system)

6. HMR_4222, EC 2.6.1.7
   AKG + kynurenine <-> 4-hydroxy-2-quinolinecarboxylic acid + glutamate + water  (system)

7. HMR_4246, EC 2.6.1.7
   3-hydroxy-L-kynurenine + AKG -> glutamate + water + xanthurenate  (system)

8. HMR_6720
   2 H+ + kynurenine + UDP-glucuronate -> 3-hydroxykynurenine-O-beta-D-glucoside + UDP  (system)

9. HMR_6723, EC 2.5.1.18
   3-hydroxykynurenine-O-beta-D-glucoside + GSH -> glutathionyl-3-hydroxykynurenine glucoside + water  (system)

10. HMR_4242, EC 1.3.8.6
   glutaryl-CoA + ubiquinone -> carbon dioxide + crotonyl-CoA + ubiquinol  (system)

11. HMR_4243, EC 1.3.8.6
   FAD + glutaryl-CoA -> carbon dioxide + crotonyl-CoA + FADH2  (system)

12. HMR_6707, EC 4.1.1.28
   tryptophan -> carbon dioxide + tryptamine  (system)

13. HMR_6713, EC 1.4.3.4, 1.4.3.22
   water + oxygen + tryptamine -> H2O2 + indole-3-acetaldehyde + ammonium  (system)

14. HMR_6715, EC 2.1.1.6
   indoleacetate + SAM -> methyl-indole-3-acetate + SAH  (system)

15. HMR_6716, EC 1.13.11.52
   5-hydroxy-L-tryptophan + oxygen -> 5-hydroxy-N-formylkynurenine  (system)

16. HMR_6717, EC 3.5.1.9
   5-hydroxy-N-formylkynurenine + water -> 5-hydroxykynurenine + formate  (system)

17. HMR_6718, EC 4.1.1.28
   5-hydroxykynurenine -> 5-hydroxykynurenamine + carbon dioxide  (system)

18. HMR_6719, EC 1.4.3.4
   5-hydroxykynurenamine + oxygen -> 4,6-dihydroxyquinoline + H2O2 + ammonium  (system)

19. HMR_6734
   water + salsolinol <-> acetaldehyde + dopamine  (system)

20. HMR_6738
   water + salsolinol-1-carboxylate <-> dopamine + pyruvate  (system)

21. HMR_6758, EC 1.4.3.4, 1.4.3.6, 1.4.3.21, 1.4.3.22
   dopamine + water + oxygen -> 3,4-dihydroxyphenylacetaldehyde + H2O2 + ammonium  (system)

22. HMR_6760, EC 1.2.1.5
   3,4-dihydroxyphenylacetaldehyde + water + NAD+ -> 3,4-dihydroxyphenylacetate + H+ + NADH  (system)

23. HMR_6761, EC 1.2.1.5
   3,4-dihydroxyphenylacetaldehyde + water + NADP+ <-> 3,4-dihydroxyphenylacetate + H+ + NADPH  (system)

24. HMR_6762, EC 2.1.1.6
   3,4-dihydroxyphenylacetate + SAM -> homovanillate + SAH  (system)

25. HMR_6767, EC 1.2.1.5
   3-methoxy-4-hydroxyphenylacetaldehyde + water + NADP+ <-> H+ + homovanillate + NADPH  (system)

26. HMR_6763, EC 2.1.1.6
   dopamine + SAM -> 3-methoxytyramine + SAH  (system)

27. HMR_6764, EC 1.4.3.4
   3-methoxytyramine + water + oxygen -> 3-methoxy-4-hydroxyphenylacetaldehyde + H2O2 + ammonium  (system)

28. HMR_6766, EC 1.2.1.5
   3-methoxy-4-hydroxyphenylacetaldehyde + water + NAD+ -> H+ + homovanillate + NADH  (system)

29. HMR_6808, EC 1.11.1.7
   dopamine + H2O2 <-> dopamine-O-quinone + 2 water  (system)

30. HMR_6811, EC 2.5.1.18
   dopamine-O-quinone + GSH -> 5-S-glutathionyl-dopamine  (system)

31. HMR_6813, EC 1.11.1.7, 1.11.1.8, 1.11.2.2
   dopaminochrome + 2 H+ + water <-> dopamine-O-quinone + H2O2  (system)

32. HMR_6736, EC 2.1.1.6
   salsolinol + SAM -> N-methylsalsolinol + SAH  (system)

33. HMR_6740, EC 4.1.1.28
   salsolinol-1-carboxylate -> 1,2-dehydrosalsolinol + carbon dioxide + 2 H+  (system)

34. HMR_6745, EC 1.4.3.4
   adrenaline + water + oxygen -> 3,4-dihydroxymandelaldehyde + H2O2 + methylamine  (system)

35. HMR_6753, EC 1.2.1.5
   3,4-dihydroxymandelaldehyde + water + NAD+ -> 3,4-dihydroxymandelate + H+ + NADH  (system)

36. HMR_6754, EC 1.2.1.5
   3,4-dihydroxymandelaldehyde + water + NADP+ <-> 3,4-dihydroxymandelate + H+ + NADPH  (system)

37. Catechol O-Methyltransferase, EC 2.1.1.6
   3,4-dihydroxymandelate + SAM <-> SAH + vanillylmandelate  (system)

38. HMR_6749, EC 1.2.1.5
   3-methoxy-4-hydroxyphenylglycolaldehyde + water + NADP+ <-> H+ + NADPH + vanillylmandelate  (system)

39. HMR_6756, EC 1.1.1.1
   3,4-dihydroxymandelaldehyde + H+ + NADH <-> 3,4-dihydroxyphenylethyleneglycol + NAD+  (system)

40. HMR_6746, EC 2.1.1.6
   adrenaline + SAM -> L-metanephrine + SAH  (system)

41. L-Metanephrine:Oxygen Oxidoreductase (Deaminating) (Flavin-Containing), EC 1.4.3.4
   water + L-metanephrine + oxygen -> 3-methoxy-4-hydroxyphenylglycolaldehyde + H2O2 + methylamine  (system)

42. HMR_6748, EC 1.2.1.5
   3-methoxy-4-hydroxyphenylglycolaldehyde + water + NAD+ -> H+ + NADH + vanillylmandelate  (system)

43. HMR_6750, EC 2.1.1.6
   noradrenaline + SAM -> normetanephrine + SAH  (system)

44. HMR_6751, EC 1.4.3.4
   water + normetanephrine + oxygen -> 3-methoxy-4-hydroxyphenylglycolaldehyde + H2O2 + ammonium  (system)

45. HMR_6752, EC 1.4.3.4
   water + noradrenaline + oxygen -> 3,4-dihydroxymandelaldehyde + H2O2 + ammonium  (system)

46. HMR_6770, EC 1.4.3.2
   water + oxygen + tyrosine -> 4-hydroxyphenylpyruvate + H2O2 + ammonium  (system)

47. HMR_6772, EC 1.13.11.27
   4-hydroxyphenylpyruvate + oxygen -> carbon dioxide + homogentisate  (system)

48. HMR_6774, EC 1.13.11.5
   homogentisate + oxygen -> 4-maleylacetoacetate  (system)

49. HMR_6776, EC 5.2.1.2
   4-maleylacetoacetate -> fumarylacetoacetate  (system)

50. HMR_6778, EC 3.7.1.2
   fumarylacetoacetate + water -> acetoacetate + fumarate  (system)

51. (R)-4-Hydroxyphenyllactate Dehydrogenase, EC 1.1.1.222, 1.1.1.237
   4-hydroxyphenylpyruvate + H+ + NADH -> 4-hydroxyphenyllactate + NAD+  (system)

52. HMR_6783
   4-hydroxyphenyllactate + water -> 4-coumarate + 4 H+  (system)

53. HMR_6784, EC 6.2.1.12
   4-coumarate + ATP + CoA -> 4-coumaroyl-CoA + AMP + PPi  (system)

54. HMR 6785
   4-coumaroyl-CoA + CoA + water + NAD+ -> 4-hydroxybenzoyl-CoA + acetyl-CoA + H+ + NADH  (system)

55. 4-Hydroxybenzoyl Coenzyme A Hydrolase, EC 3.1.2.23
   4-hydroxybenzoyl-CoA + water -> 4-hydroxybenzoate + CoA  (system)

56. HMR_6787, EC 4.1.1.28
   tyrosine -> carbon dioxide + tyramine  (system)

57. HMR_6788, EC 2.1.1.49, 2.1.1.6
   SAM + tyramine -> N-methyltyramine + SAH  (system)

58. HMR_6789, EC 1.4.3.4, 1.4.3.21
   water + oxygen + tyramine -> 4-hydroxyphenylacetaldehyde + H2O2 + ammonium  (system)

59. HMR_6790, EC 1.2.1.5
   4-hydroxyphenylacetaldehyde + water + NAD+ -> 4-hydroxyphenylacetate + H+ + NADH  (system)

60. HMR_6791, EC 1.2.1.5
   4-hydroxyphenylacetaldehyde + water + NADP+ <-> 4-hydroxyphenylacetate + H+ + NADPH  (system)

61. HMR_6800, EC 2.4.1.17
   thyroxine + UDP-glucuronate -> 3,5,3,5-tetraiodo-L-thyronine-beta-D-glucuronoside + UDP  (system)

62. HMR_6815, EC 2.5.1.18
   dopaminochrome + GSH -> 5-S-glutathionyl-aminochrome reduced  (system)

63. HMR_6818
   adrenaline -> adrenochrome + 4 H+  (system)

64. HMR_6820, EC 2.5.1.18
   adrenochrome + GSH -> 5-S-glutathionyl-adrenochrome hydroquinone  (system)

65. HMR_6822
   noradrenaline -> 4 H+ + noradrenochrome  (system)

66. HMR_6824, EC 2.5.1.18
   GSH + noradrenochrome -> 5-S-glutathionyl-noradrenochrome hydroquinone  (system)

67. L-Thyroxine Iodohydrolase (Reducing), EC 1.97.1.10
   NADPH + thyroxine <-> iodide + NADP+ + triiodothyronine  (system)

68. Thyroxine 5'-Deiodinase, EC 1.97.1.10
   NADPH + reverse triiodthyronine <-> 3,3-diiodo-L-thyronine + iodide + NADP+  (system)

69. HMR_6829, EC 2.8.2.-
   3,3-diiodo-L-thyronine + PAPS -> 3,3-diiodo-L-thyronine-4-O-sulfate + PAP  (system)

70. HMR_6831, EC 3.1.6.2
   3,3-diiodo-L-thyronine-4-O-sulfate + water -> 3,3-diiodo-L-thyronine + sulfate  (system)

71. HMR_6841, EC 1.97.1.10
   NADPH + triiodothyronine <-> 3,5-diiodo-L-thyronine + iodide + NADP+  (system)

72. HMR 6844, EC 2.8.2.-
   3,5-diiodo-L-thyronine + PAPS -> 3,5-diiodo-L-thyronine-4-O-sulfate + PAP  (system)

73. HMR_6845, EC 3.1.6.2
   3,5-diiodo-L-thyronine-4-O-sulfate + water -> 3,5-diiodo-L-thyronine + sulfate  (system)

74. HMR_6849, EC 1.97.1.10
   3,5-diiodo-L-thyronine + NADPH <-> 3-monoiodo-L-thyronine + iodide + NADP+  (system)

75. HMR 6850, EC 2.8.2.-
   3-monoiodo-L-thyronine + PAPS -> 3-monoiodo-L-thyronine-4-O-sulfate + PAP  (system)

76. HMR_6851, EC 3.1.6.2
   3-monoiodo-L-thyronine-4-O-sulfate + water -> 3-monoiodo-L-thyronine + sulfate  (system)

77. Thyroxine 5'-Deiodinase, EC 1.97.1.10, 1.97.1.11
   NADPH + triiodothyronine -> 3,3-diiodo-L-thyronine + iodide + NADP+  (system)

78. HMR_6875
   2-carboxy-2,3-dihydro-5,6-dihydroxyindole <-> L-dopaquinone  (system)

79. HMR 6876
   2-carboxy-2,3-dihydro-5,6-dihydroxyindole + L-dopaquinone <-> L-dopa + L-dopachrome  (system)

80. HMR_6730, EC 2.1.1.6
   L-dopa + SAM -> 3-O-methyldopa + SAH  (system)

81. HMR_6731, EC 4.1.1.28
   L-dopa -> carbon dioxide + dopamine  (system)

82. HMR_6885, EC 1.6.5.5
   L-dopachrome + NADPH -> dopachrome-O-semiquinone + NADP+  (system)

83. HMR_6886, EC 2.5.1.18
   GSH + L-dopachrome -> 5-S-glutathionyl-dopachrome hydroquinone  (system)

84. HMR_6888, EC 5.3.3.12
   L-dopachrome -> 5,6-dihydroxyindole-2-carboxylate  (system)

85. HMR_6889, EC 1.14.18.1
   5,6-dihydroxyindole-2-carboxylate + oxygen -> 5,6-indolequinone-2-carboxylate + H2O2  (system)

86. HMR_6883, EC 2.5.1.18
   GSH + L-dopaquinone -> 5-S-glutathionyl-L-dopa  (system)

87. L-Phenylalanine:Oxygen Oxidoreductase (Decarboxylating), EC 1.11.1.7
   oxygen + phenylalanine -> 2-phenylacetamide + carbon dioxide + water  (system)

88. 2-Phenylacetamide Amidohydrolase, EC 3.5.1.4
   2-phenylacetamide + water -> ammonium + phenylacetate  (system)

89. HMR_6836, EC 2.4.1.17
   reverse triiodthyronine + UDP-glucuronate -> 3,3,5-triiodo-L-thyronine-beta-D-glucuronoside + UDP  (system)

90. HMR 6838, EC 2.8.2.-
   PAPS + reverse triiodthyronine -> 3,5,3-triiodothyronine-4-sulfate + PAP  (system)

91. Steryl-Sulfatase, EC 3.1.6.2
   3,5,3-triiodothyronine-4-sulfate + water -> reverse triiodthyronine + sulfate  (system)

Subsystem: Phenylalanine, tyrosine and tryptophan biosynthesis